Transport, extracellular in Mycobacterium tuberculosis H37Rv
Subsystem of iNJ661 (opencobra/m_model_collection), a genome-scale metabolic model of Mycobacterium tuberculosis H37Rv. It holds 24 reactions and 7 genes.
The model file names no subsystems; reactions are grouped by the subsystem or pathway that their identifiers have in BiGG, VMH, KEGG or MetaCyc, so a group may be only a fragment of its pathway.

1. L-alanine reversible transport via proton symport
   L-Alanine [extraorganism] + H+ [extraorganism] <-> L-Alanine [cytosol] + H+ [cytosol]

2. L-arginine transport via diffusion
   L-Arginine [extraorganism] <-> L-Arginine [cytosol]
   Genes: rocE

3. Ca ATPase
   H2O [cytosol] + ATP [cytosol] + 2 Calcium [cytosol] -> 2 Calcium [extraorganism] + ADP [cytosol] + H+ [extraorganism] + Phosphate [cytosol]
   Genes: ctpI

4. CO2 transporter via diffusion
   CO2 [extraorganism] <-> CO2 [cytosol]

5. CO transporter via diffusion
   Carbon monoxide [cytosol] <-> Carbon monoxide [extraorganism]

6. cytidine transport in via proton symport, reversible
   Cytidine [extraorganism] + H+ [extraorganism] <-> H+ [cytosol] + Cytidine [cytosol]

7. D-serine transport via proton symport
   H+ [extraorganism] + D-Serine [extraorganism] <-> D-Serine [cytosol] + H+ [cytosol]
   Genes: cycA

8. ethanolamine transport via diffusion (extracellular)
   Ethanolamine [extraorganism] <-> Ethanolamine [cytosol]

9. glycerol transport via channel
   Glycerol [cytosol] <-> Glycerol [extraorganism]

10. glycine reversible transport via proton symport
   Glycine [extraorganism] + H+ [extraorganism] <-> H+ [cytosol] + Glycine [cytosol]
   Genes: cycA

11. glutathione transport
   Reduced glutathione [extraorganism] -> Reduced glutathione [cytosol]

12. H2O transport via diffusion
   H2O [extraorganism] <-> H2O [cytosol]

13. L-lysine transport via diffusion
   L-Lysine [extraorganism] <-> L-Lysine [cytosol]
   Genes: rocE

14. L-lactate reversible transport via proton symport
   L-Lactate [extraorganism] + H+ [extraorganism] <-> L-Lactate [cytosol] + H+ [cytosol]
   Genes: nanT

15. Methanol diffusion
   Methanol [extraorganism] <-> Methanol [cytosol]

16. sodium proton antiporter (H:NA is 1:1)
   Sodium [cytosol] + H+ [extraorganism] <-> H+ [cytosol] + Sodium [extraorganism]
   Genes: yjcE

17. ammonia reversible transport
   Ammonium [extraorganism] <-> Ammonium [cytosol]
   Genes: amt

18. NO transport (diffusion)
   Nitric oxide [extraorganism] <-> Nitric oxide [cytosol]

19. o2 transport (diffusion)
   O2 [extraorganism] <-> O2 [cytosol]

20. ornithine transport via diffusion (extracellular to periplasm)
   Ornithine [extraorganism] <-> Ornithine [cytosol]
   Genes: rocE

21. Propionate transport, diffusion
   Propionate (n-C3:0) [extraorganism] <-> Propionate (n-C3:0) [cytosol]

22. L-proline reversible transport via proton symport
   H+ [extraorganism] + L-Proline [extraorganism] <-> L-Proline [cytosol] + H+ [cytosol]

23. pyruvate reversible transport via proton symport
   H+ [extraorganism] + Pyruvate [extraorganism] <-> Pyruvate [cytosol] + H+ [cytosol]
   Genes: nanT

24. succinate transport via proton symport
   Succinate [extraorganism] + H+ [extraorganism] <-> H+ [cytosol] + Succinate [cytosol]
   Genes: dctA

Genes: rocE, ctpI, cycA, nanT, yjcE, amt, dctA